Model Exported from COBRA Toolbox (emilpaulitz/PCM): MetaCyc:chorismate biosynthesis from 3-dehydroquinate
Organism: an organism or community that the file does not name
9 reactions and 4 genes.

reaction | equation | compartment | EC | gene rule | PMID
5-O-(1-Carboxyvinyl)-3-phosphoshikimate phosphate-lyase (chorismate-forming) | 5-Enolpyruvyl-shikimate-3-phosphate + 12.5904 prot_G00161 → Orthophosphate + Chorismate | chloroplast | 4.2.3.5 | ATTaz_0_1G44180 | -
shikimate:NADP+ 3-oxidoreductase | NADPH + H+, proton + 3-Dehydroshikimate + 0.046323 prot_G00938 → NADP+ + Shikimate | chloroplast | 1.1.1.25, 1.1.1.282 | ATTaz_0_3G15650 | -
SA kinase | Adenosine 5-triphosphate + Shikimate + 0.446751 prot_standard → Adenosine 5-diphosphate + H+, proton + Shikimate 3-phosphate | chloroplast | 2.7.1.71 | - | -
phosphoenolpyruvate:3-phosphoshikimate 5-O-(1-carboxyvinyl)-transferase | Phosphoenolpyruvate + Shikimate 3-phosphate + 0.128947 prot_G00392 → Orthophosphate + 5-Enolpyruvyl-shikimate-3-phosphate | chloroplast | 2.5.1.19 | ATTaz_0_1G44190 | -
phosphoenolpyruvate:3-phosphoshikimate 5-O-(1-carboxyvinyl)-transferase (reversible) | Orthophosphate + 5-Enolpyruvyl-shikimate-3-phosphate + 0.128947 prot_G00392 → Phosphoenolpyruvate + Shikimate 3-phosphate | chloroplast | 2.5.1.19 | ATTaz_0_1G44190 | -
phosphoenolpyruvate:3-phosphoshikimate 5-O-(1-carboxyvinyl)-transferase | Phosphoenolpyruvate + Shikimate 3-phosphate + 0.128847 prot_G00459 → Orthophosphate + 5-Enolpyruvyl-shikimate-3-phosphate | chloroplast | 2.5.1.19 | ATTaz_0_2G44230 | -
phosphoenolpyruvate:3-phosphoshikimate 5-O-(1-carboxyvinyl)-transferase (reversible) | Orthophosphate + 5-Enolpyruvyl-shikimate-3-phosphate + 0.128847 prot_G00459 → Phosphoenolpyruvate + Shikimate 3-phosphate | chloroplast | 2.5.1.19 | ATTaz_0_2G44230 | -
3-dehydroquinate hydro-lyase | 3-Dehydroquinate + 0.0491622 prot_G00938 → H2O, water + 3-Dehydroshikimate | chloroplast | 4.2.1.10 | ATTaz_0_3G15650 | -
3-dehydroquinate hydro-lyase (reversible) | H2O, water + 3-Dehydroshikimate + 0.0491622 prot_G00938 → 3-Dehydroquinate | chloroplast | 4.2.1.10 | ATTaz_0_3G15650 | -